Alanine and aspartate metabolism in Lactobacillus salivarius CECT 5713
Subsystem of AGORA2 Lactobacillus salivarius CECT 5713, a genome-scale metabolic model of Lactobacillus salivarius CECT 5713, version 2.01. It holds 8 reactions and 20 genes.
Reactions are grouped by the subsystem they have in other AGORA2 strains.

1. Alanine Racemase, EC 5.1.1.1
   L-alanine <=> D-alanine  (cytoplasm)
   Genes: HN6_RS01910 or WP_014568183.1 or HN6_RS00100 or WP_003701443.1
   Rhea 20252; KEGG R00401; MetaNetX MNXR95693

2. D-alanine--D-alanine ligase (EC 6.3.2.4)
   2 D-alanine + ATP => ADP + D-Alanyl-D-alanine + proton + hydrogenphosphate  (cytoplasm)
   MetaNetX MNXR614

3. N-Acetyl-L-Aspartate Amidohydrolase, EC 3.5.1.15
   N-acetyl-L-aspartate(2-) + Water => Acetate + L-aspartate  (cytoplasm)
   Genes: HN6_RS08010
   MetaNetX MNXR101806

4. Argininosuccinate Synthase, EC 6.3.4.5
   L-aspartate + ATP + L-citrulline => AMP + N(omega)-(L-Arginino)succinate + proton + Diphosphate  (cytoplasm)
   Genes: HN6_RS01660 or WP_014568155.1
   Rhea 10935; KEGG R01954; MetaNetX MNXR95949

5. Argininosuccinate Lyase, EC 4.3.2.1
   N(omega)-(L-Arginino)succinate <=> L-arginine + Fumarate  (cytoplasm)
   Genes: WP_014568154.1 or HN6_RS01655
   Rhea 24023; KEGG R01086; MetaNetX MNXR95948

6. asparagine synthetase, EC 6.3.1.1
   L-aspartate + ATP + Ammonium => AMP + L-asparagine + proton + Diphosphate  (cytoplasm)
   Genes: HN6_RS05510
   MetaNetX MNXR81756

7. L-Asparagine Amidohydrolase / Cyanoamino Acid Metabolism / Nitrogen Metabolism Ec:3.5.1.1 Ec:3.5.1.38
   L-asparagine + Water => L-aspartate + Ammonium  (cytoplasm)
   Genes: HN6_RS06990 or HN6_RS10980 or HN6_RS06455 or HN6_RS10975 or WP_014568582.1 or HN6_RS10985
   MetaNetX MNXR81754

8. Aspartate Transaminase, EC 2.6.1.1
   2-Oxoglutarate + L-aspartate <=> L-glutamate + Oxaloacetate  (cytoplasm)
   Genes: WP_014568156.1 or WP_014568339.1 or HN6_RS03790 or HN6_RS01300
   Rhea 21827; KEGG R00355; MetaNetX MNXR96079

Genes: HN6_RS01910, WP_014568183.1, HN6_RS00100, WP_003701443.1, WP_014568154.1, HN6_RS01655, HN6_RS01660, WP_014568155.1, HN6_RS05510, WP_014568156.1, WP_014568339.1, HN6_RS03790, HN6_RS01300, HN6_RS08010, HN6_RS06990, HN6_RS10980, HN6_RS06455, HN6_RS10975, WP_014568582.1, HN6_RS10985